Carbon fixation in photosynthetic organisms in Bordetella pertussis (strain Tohama I / ATCC BAA-589 / NCTC 13251)
Subsystem of Path2Models BMID000000141428, a genome-scale metabolic model of Bordetella pertussis (strain Tohama I / ATCC BAA-589 / NCTC 13251). It holds 19 reactions and 30 genes.
The model assigns no subsystems; reactions are grouped by the KEGG pathway of their KEGG reaction, so a group may be only a fragment of its pathway. Arrows are two-way because the pipeline did not curate directions.

reaction | equation | compartment | EC | gene rule | PMID
D-fructose-1,6-bisphosphate D-glyceraldehyde-3-phosphate-lyase (glycerone-phosphate-forming) | D-fructofuranose 1,6-bisphosphate(4-) <=> D-glyceraldehyde 3-phosphate + glycerone phosphate | intracellular | 4.1.2.13 | BP1519 or MetaCyc_BP2662_MONOMER or MetaCyc_BP2774_MONOMER or MetaCyc_BP1186_MONOMER or MetaCyc_BP1519_MONOMER | -
D-glyceraldehyde-3-phosphate:NAD+ oxidoreductase (phosphorylating) | H(+) + NADH(2-) + 3-phosphonato-D-glyceroyl phosphate(4-) <=> D-glyceraldehyde 3-phosphate + NAD(+) + phosphate | intracellular | 1.2.1.12, 1.2.1.13, 1.2.1.59 | BP1000 or MetaCyc_BP1000_MONOMER | -
D-glyceraldehyde-3-phosphate aldose-ketose-isomerase | glycerone phosphate <=> D-glyceraldehyde 3-phosphate | intracellular | 5.3.1.1 | BP0801 or MetaCyc_BP0801_MONOMER | -
Sedoheptulose-7-phosphate:D-glyceraldehyde-3-phosphate glycolaldehyde transferase | sedoheptulose 7-phosphate(2-) + D-glyceraldehyde 3-phosphate <=> D-xylulose 5-phosphate(2-) + D-ribose 5-phosphate | intracellular | 2.2.1.1 | BP0999 or MetaCyc_BP0999_MONOMER | -
D-ribose-5-phosphate aldose-ketose-isomerase | D-ribulose 5-phosphate(2-) <=> D-ribose 5-phosphate | intracellular | 5.3.1.20, 5.3.1.6 | BP2339 or MetaCyc_BP2339_MONOMER | -
D-Ribulose-5-phosphate 3-epimerase | D-xylulose 5-phosphate(2-) <=> D-ribulose 5-phosphate(2-) | intracellular | 5.1.3.1 | BP3266 or MetaCyc_BP3266_MONOMER | -
D-Fructose 6-phosphate:D-glyceraldehyde-3-phosphate glycolaldehyde transferase | D-xylulose 5-phosphate(2-) + D-erythrose 4-phosphate(2-) <=> D-glyceraldehyde 3-phosphate + beta-D-fructofuranose 6-phosphate(2-) | intracellular | 2.2.1.1 | BP0999 or MetaCyc_BP0999_MONOMER | -
D-glyceraldehyde-3-phosphate:NADP+ oxidoreductase (phosphorylating) | H(+) + 3-phosphonato-D-glyceroyl phosphate(4-) + NADPH <=> NADP(+) + D-glyceraldehyde 3-phosphate + phosphate | intracellular | 1.2.1.13, 1.2.1.59 | BP1000 | -
(S)-Malate:NADP+ oxidoreductase(oxaloacetate-decarboxylating) | CO(2) + pyruvate + NADPH <=> NADP(+) + (S)-malate | intracellular | 1.1.1.38, 1.1.1.39, 1.1.1.40, 4.1.1.3 | BP1120 or BP3456 or MetaCyc_BP1064_MONOMER or MetaCyc_BP1120_MONOMER or MetaCyc_BP3456_MONOMER | -
(S)-malate:NAD+ oxidoreductase | H(+) + NADH(2-) + oxaloacetate <=> NAD(+) + (S)-malate | intracellular | 1.1.1.299, 1.1.1.37, 1.1.1.38 | BP2365 or MetaCyc_BP2780_MONOMER or MetaCyc_BP2365_MONOMER | -
(S)-malate:NAD+ oxidoreductase (decarboxylating) | NAD(+) + (S)-malate <=> NADH(2-) + CO(2) + pyruvate | intracellular | 1.1.1.38, 1.1.1.39, 1.1.1.40, 4.1.1.3 | BP1120 or BP3456 or MetaCyc_BP1120_MONOMER | -
phosphate:oxaloacetate carboxy-lyase (adding phosphate;phosphoenolpyruvate-forming) | H(+) + oxaloacetate + phosphate <=> CO(2) + H2O + phosphoenolpyruvate | intracellular | 4.1.1.31 | BP0215 | -
ATP:oxaloacetate carboxy-lyase (transphosphorylating;phosphoenolpyruvate-forming) | CO(2) + ADP + phosphoenolpyruvate <=> ATP + oxaloacetate | intracellular | 4.1.1.49 | BP0215 | -
L-Aspartate:2-oxoglutarate aminotransferase | oxaloacetate + L-glutamate <=> 2-oxoglutarate + L-aspartate(1-) | intracellular | 2.6.1.1 | BP1185 or MetaCyc_BP1185_MONOMER | -
L-Alanine:2-oxoglutarate aminotransferase | pyruvate + L-glutamate <=> 2-oxoglutarate + L-alanine zwitterion | intracellular | 2.6.1.2 | BP1185 | -
(S)-malate:NADP+ oxidoreductase | H(+) + oxaloacetate + NADPH <=> NADP(+) + (S)-malate | intracellular | 1.1.1.299, 1.1.1.82 | BP2365 | -
D-Fructose-1,6-bisphosphate 1-phosphohydrolase | H2O + D-fructofuranose 1,6-bisphosphate(4-) <=> beta-D-fructofuranose 6-phosphate(2-) + phosphate | intracellular | 3.1.3.11 | BP0868 or MetaCyc_BP0868_MONOMER | -
Sedoheptulose 1,7-bisphosphate D-glyceraldehyde-3-phosphate-lyase | D-erythrose 4-phosphate(2-) + glycerone phosphate <=> sedoheptulose 1,7-bisphosphate(4-) | intracellular | 4.1.2.-, 4.1.2.13 | BP1519 | -
ATP:3-phospho-D-glycerate 1-phosphotransferase | 3-phosphonato-D-glyceroyl phosphate(4-) + ADP <=> 3-phospho-D-glycerate + ATP | intracellular | 2.7.2.3 | BP1001 or MetaCyc_BP1001_MONOMER | -

Genes: BP1519, MetaCyc_BP2662_MONOMER, MetaCyc_BP2774_MONOMER, MetaCyc_BP1186_MONOMER, MetaCyc_BP1519_MONOMER, BP1000, MetaCyc_BP1000_MONOMER, BP0801, MetaCyc_BP0801_MONOMER, BP0868, MetaCyc_BP0868_MONOMER, BP1001, MetaCyc_BP1001_MONOMER, BP2365, MetaCyc_BP2780_MONOMER, MetaCyc_BP2365_MONOMER, BP0999, MetaCyc_BP0999_MONOMER, BP2339, MetaCyc_BP2339_MONOMER, BP3266, MetaCyc_BP3266_MONOMER, BP1185, MetaCyc_BP1185_MONOMER, BP0215, BP1120, BP3456, MetaCyc_BP1064_MONOMER, MetaCyc_BP1120_MONOMER, MetaCyc_BP3456_MONOMER